One subsystem of Model Exported from COBRA Toolbox (ssbio/c_trachomatis), a genome-scale metabolic model of an organism or community that the file does not name: 5 reactions and 4 genes.
The model file names no subsystems; reactions are grouped by the subsystem or pathway that their identifiers have in BiGG, VMH, KEGG or MetaCyc, so a group may be only a fragment of its pathway.

1. rxn02989
   2-Amino-3-carboxymuconate semialdehyde => H2O + Quinolinate  (cytosol)
   Genes: unknown gene

2. L-tryptophan:oxygen 2,3-oxidoreductase (decyclizing), EC 1.13.11.11, 1.13.11.52
   O2 + L-Tryptophan => N-Formylkynurenine  (cytosol)
   Genes: unknown gene

3. N-Formyl-L-kynurenine amidohydrolase, EC 3.5.1.9
   H2O + N-Formylkynurenine => Formate + H+ + L-Kynurenine  (cytosol)
   Genes: unknown gene

4. L-Kynurenine hydrolase, EC 3.7.1.3
   H2O + L-Kynurenine => L-Alanine + H+ + Anthranilate  (cytosol)
   Genes: unknown gene

5. 2-oxoadipate dehydrogenase complex, EC 1.2.4.2, 1.8.1.4, 2.3.1.61
   NAD + CoA + H+ + 2-Oxoadipate => NADH + CO2 + Glutaryl-CoA  (cytosol)
   Genes: (CTL0311 and CTL0657) or CTL0310 or CTL0820

Genes: CTL0311, CTL0657, CTL0310, CTL0820

Subsystem: Tryptophan metabolism